One subsystem of mutant_ilvE (IdunBurgos/SteadierCom-Case-Studies), a genome-scale metabolic model of an organism or community that the file does not name: 20 reactions and 24 genes.
The model file names no subsystems; reactions are grouped by the subsystem or pathway that their identifiers have in BiGG, VMH, KEGG or MetaCyc, so a group may be only a fragment of its pathway.

- H2O + N-Succinyl-LL-2,6-diaminoheptanedioate → LL-2,6-Diaminoheptanedioate + Succinate in the cytosol. Succinyl-diaminopimelate desuccinylase (EC 3.5.1.18), encoded by dapE.
- LL-2,6-Diaminoheptanedioate ⇌ Meso-2,6-Diaminoheptanedioate in the cytosol. Diaminopimelate epimerase (EC 5.1.1.7), encoded by dapF.
- Meso-2,6-Diaminoheptanedioate + H+ → CO2 + L-Lysine in the cytosol. Diaminopimelate decarboxylase (EC 4.1.1.20), encoded by lysA.
- L-Lysine ⇌ (3S)-3,6-Diaminohexanoate in the cytosol. Lysine 2,3-aminomutase (EC 5.4.3.2), encoded by epmB.
- H+ + L-Lysine → 1,5-Diaminopentane + CO2 in the cytosol. Lysine decarboxylase (EC 4.1.1.18), encoded by ldcC or cadA.
- ATP + L-Homoserine → ADP + H+ + O-Phospho-L-homoserine in the cytosol. Homoserine kinase (EC 2.7.1.39), encoded by thrB.
- H2O + O-Phospho-L-homoserine → Phosphate + L-Threonine in the cytosol. Threonine synthase (EC 4.2.3.1), encoded by thrC.
- L-Threonine → Acetaldehyde + Glycine in the cytosol. Threonine aldolase (EC 4.1.2.5, 4.1.2.48), encoded by glyA or ltaE.
- 2-Oxoglutarate + N-Succinyl-LL-2,6-diaminoheptanedioate ⇌ L-Glutamate + N-Succinyl-2-L-amino-6-oxoheptanedioate in the cytosol. Succinyldiaminopimelate transaminase (EC 2.6.1.17), encoded by argD or puuE or astC or gabT or serC.
- L-Aspartate + ATP ⇌ 4-Phospho-L-aspartate + ADP in the cytosol. Aspartate kinase (EC 2.7.2.4), encoded by thrA.
- L-Aspartate 4-semialdehyde + Nicotinamide adenine dinucleotide phosphate + Phosphate ⇌ 4-Phospho-L-aspartate + H+ + Nicotinamide adenine dinucleotide phosphate - reduced in the cytosol. Aspartate-semialdehyde dehydrogenase (EC 1.2.1.11), encoded by asd.
- L-Homoserine + Nicotinamide adenine dinucleotide phosphate ⇌ L-Aspartate 4-semialdehyde + H+ + Nicotinamide adenine dinucleotide phosphate - reduced in the cytosol. Homoserine dehydrogenase (NADPH) (EC 1.1.1.3), encoded by thrA.
- L-Aspartate 4-semialdehyde + Pyruvate → 2,3-Dihydrodipicolinate + 2 H2O + H+ in the cytosol. Dihydrodipicolinate synthase, encoded by dapA.
- 2,3-Dihydrodipicolinate + H+ + Nicotinamide adenine dinucleotide phosphate - reduced → Nicotinamide adenine dinucleotide phosphate + 2,3,4,5-Tetrahydrodipicolinate in the cytosol. Dihydrodipicolinate reductase (NADPH) (EC 1.3.1.26), encoded by dapB.
- H2O + Succinyl-CoA + 2,3,4,5-Tetrahydrodipicolinate → Coenzyme A + N-Succinyl-2-L-amino-6-oxoheptanedioate in the cytosol. Tetrahydrodipicolinate succinylase (EC 2.3.1.117), encoded by dapD.
- H2O + L-Threonine O-3-phosphate → Phosphate + L-Threonine in the periplasm. Phospho-L-threonine phosphatase (periplasmic) (EC 3.1.3), encoded by aphA or phoA.
- L-Allo-threonine → Acetaldehyde + Glycine in the cytosol. L-allo-Threonine Aldolase, encoded by glyA or ltaE.
- L-Allo-threonine + Nicotinamide adenine dinucleotide phosphate ⇌ L-2-Amino-3-oxobutanoate + H+ + Nicotinamide adenine dinucleotide phosphate - reduced in the cytosol. L-allo-threonine dehydrogenase (EC 1.1.1.381), encoded by ydfG.
- L-2-Amino-3-oxobutanoate + H+ → Aminoacetone + CO2 in the cytosol. L-2-amino-3-oxobutanoate decarboxylation (spontaneous) (EC 1.1.1.381), spontaneous (no gene).
- Aminoacetone + H+ + Nicotinamide adenine dinucleotide - reduced ⇌ 1-Aminopropan-2-ol + Nicotinamide adenine dinucleotide in the cytosol. Aminopropanol dehydrogenase reversible (EC 2.3.1.37, 1.1.1.75), encoded by gldA.

Genes: epmB, dapE, dapF, dapB, thrB, argD, puuE, astC, gabT, serC, thrC, dapA, thrA, asd, lysA, aphA, phoA, ldcC, cadA, dapD, glyA, ltaE, ydfG, gldA

Subsystem: Threonine and Lysine Metabolism